# Carbapenem biosynthesis - Pseudoalteromonas translucida TAC125
KEGG pathway pha00332
Organism: Pseudoalteromonas translucida TAC125 (Prokaryotes > Bacteria > other Gammaproteobacteria > Pseudoalteromonas)
Genes are placed on KEGG's reference pathway by orthology. The organism may not use every step.
Class: Metabolism > Biosynthesis of other secondary metabolites

[Reactions]
  L-Glutamate => L-Glutamyl 5-phosphate. ATP + L-Glutamate <=> ADP + L-Glutamyl 5-phosphate (R00239, EC 2.7.2.11). Catalysed by glutamate 5-kinase: proB (PSHAa0633), proB (PSHAa0279).
  L-Glutamyl 5-phosphate => L-Glutamate 5-semialdehyde. L-Glutamate 5-semialdehyde + Orthophosphate + NADP+ <=> L-Glutamyl 5-phosphate + NADPH + H+ (R03313, EC 1.2.1.41). Catalysed by glutamate-5-semialdehyde dehydrogenase: proA (PSHAa0280).
